AGORA2 Prevotella buccalis ATCC 35310: Pyrimidine catabolism
Organism: Prevotella buccalis ATCC 35310
11 reactions and 8 genes.
Reactions are grouped by the subsystem they have in other AGORA2 strains.

reaction | equation | compartment | EC | gene rule | PMID
Cytosine Deaminase | cytosine + Water + proton → Ammonium + uracil | cytoplasm | 3.5.4.1 | HMPREF0650_RS04685 | -
DCMP Deaminase | dCMP + Water + proton ⇌ dUMP + Ammonium | cytoplasm | 3.5.4.12 | HMPREF0650_RS02455 | -
5-Nucleotidase (dUMP) | dUMP + Water → Deoxyuridine + hydrogenphosphate | cytoplasm | 3.1.3.5, 3.1.3.89 | HMPREF0650_RS10920 or HMPREF0650_RS10340 or HMPREF0650_RS10925 or HMPREF0650_RS06455 | -
DUTP Diphosphatase | dUTP + Water → dUMP + proton + Diphosphate | cytoplasm | 3.6.1.-, 3.6.1.23, 3.6.1.9 | HMPREF0650_RS05495 | -
5-Methylcytosine aminohydrolase | 5-Methylcytosine + Water + proton → Ammonium + Thymine | cytoplasm | 3.5.4.1 | HMPREF0650_RS04685 | -
5-Nucleotidase (UMP) | Water + UMP → hydrogenphosphate + Uridine | cytoplasm | 3.1.3.5 | HMPREF0650_RS10925 or HMPREF0650_RS10920 or HMPREF0650_RS10340 | -
5-Nucleotidase (dCMP) | dCMP + Water → Deoxycytidine + hydrogenphosphate | cytoplasm | 3.1.3.5, 3.1.3.89 | HMPREF0650_RS10925 or HMPREF0650_RS10920 or HMPREF0650_RS10340 | -
Deoxycytidine Deaminase | Deoxycytidine + Water + proton → Deoxyuridine + Ammonium | cytoplasm | 3.5.4.5 | HMPREF0650_RS10205 | -
5-Nucleotidase (CMP) | CMP + Water → Cytidine + hydrogenphosphate | cytoplasm | 3.1.3.5, 3.1.3.91 | HMPREF0650_RS10925 or HMPREF0650_RS10920 or HMPREF0650_RS10340 | -
Cytidine Deaminase | Cytidine + Water + proton → Ammonium + Uridine | cytoplasm | 3.5.4.5 | HMPREF0650_RS10205 | -
5-Nucleotidase (dTMP) | dTMP + Water → hydrogenphosphate + Thymidine | cytoplasm | 3.1.3.35, 3.1.3.5, 3.1.3.89 | HMPREF0650_RS10920 or HMPREF0650_RS10340 or HMPREF0650_RS10925 | -

Genes: HMPREF0650_RS04685, HMPREF0650_RS10205, HMPREF0650_RS02455, HMPREF0650_RS05495, HMPREF0650_RS10920, HMPREF0650_RS10340, HMPREF0650_RS10925, HMPREF0650_RS06455